Pathway: Histidine metabolism - Bacillus cereus G9842
KEGG pathway bcg00340
Organism: Bacillus cereus G9842 (Prokaryotes > Bacteria > Bacilli > Bacillus)
The steps and any description are KEGG's general ones. This genome's genes are matched to them by orthology.
Class: Metabolism > Amino acid metabolism

Histidine biosynthesis, PRPP => histidine (module M00026, complete in this genome):
1. 5-Phospho-alpha-D-ribose 1-diphosphate <=> 1-(5-Phospho-D-ribosyl)-ATP. 1-(5-Phospho-D-ribosyl)-ATP + Diphosphate <=> ATP + 5-Phospho-alpha-D-ribose 1-diphosphate (R01071, EC 2.4.2.17). Catalysed by ATP phosphoribosyltransferase: hisG (BCG9842_B3886); ATP phosphoribosyltransferase regulatory subunit: hisZ (BCG9842_B3887).
2. 1-(5-Phospho-D-ribosyl)-ATP => Phosphoribosyl-AMP. 1-(5-Phospho-D-ribosyl)-ATP + H2O <=> Phosphoribosyl-AMP + Diphosphate (R04035, EC 3.6.1.31). Catalysed by phosphoribosyl-ATP pyrophosphohydrolase: hisI (BCG9842_B3879).
3. Phosphoribosyl-AMP => 5-(5-Phospho-D-ribosylaminoformimino)-1-(5-phosphoribosyl)-imidazole-4-carboxamide. Phosphoribosyl-AMP + H2O <=> 5-(5-Phospho-D-ribosylaminoformimino)-1-(5-phosphoribosyl)-imidazole-4-carboxamide (R04037, EC 3.5.4.19). Catalysed by phosphoribosyl-AMP cyclohydrolase: hisE (BCG9842_B3880).
4. 5-(5-Phospho-D-ribosylaminoformimino)-1-(5-phosphoribosyl)-imidazole-4-carboxamide <=> N-(5'-Phospho-D-1'-ribulosylformimino)-5-amino-1-(5''-phospho-D-ribosyl)-4-imidazolecarboxamide (R04640, EC 5.3.1.16). Catalysed by phosphoribosylformimino-5-aminoimidazole carboxamide ribotide isomerase: hisA (BCG9842_B3882).
5. N-(5'-Phospho-D-1'-ribulosylformimino)-5-amino-1-(5''-phospho-D-ribosyl)-4-imidazolecarboxamide => D-erythro-1-(Imidazol-4-yl)glycerol 3-phosphate. N-(5'-Phospho-D-1'-ribulosylformimino)-5-amino-1-(5''-phospho-D-ribosyl)-4-imidazolecarboxamide + L-Glutamine <=> D-erythro-1-(Imidazol-4-yl)glycerol 3-phosphate + 1-(5'-Phosphoribosyl)-5-amino-4-imidazolecarboxamide + L-Glutamate (R04558, EC 4.3.2.10). Catalysed by imidazole glycerol-phosphate synthase subunit HisF: hisF (BCG9842_B3881); imidazole glycerol-phosphate synthase subunit HisH: hisH (BCG9842_B3883).
6. D-erythro-1-(Imidazol-4-yl)glycerol 3-phosphate => 3-(Imidazol-4-yl)-2-oxopropyl phosphate. D-erythro-1-(Imidazol-4-yl)glycerol 3-phosphate <=> 3-(Imidazol-4-yl)-2-oxopropyl phosphate + H2O (R03457, EC 4.2.1.19). Catalysed by imidazoleglycerol-phosphate dehydratase: hisB (BCG9842_B3884).
7. 3-(Imidazol-4-yl)-2-oxopropyl phosphate <=> L-Histidinol phosphate. L-Histidinol phosphate + 2-Oxoglutarate <=> 3-(Imidazol-4-yl)-2-oxopropyl phosphate + L-Glutamate (R03243, EC 2.6.1.9). Catalysed by histidinol-phosphate aminotransferase: hisC2 (BCG9842_B2282), hisC1 (BCG9842_B3771).
8. L-Histidinol phosphate => L-Histidinol. L-Histidinol phosphate + H2O <=> L-Histidinol + Orthophosphate (R03013, EC 3.1.3.15). Catalysed by histidinol-phosphatase (PHP family): BCG9842_B3878.
9. L-Histidinol => L-Histidinal. L-Histidinol + NAD+ <=> L-Histidinal + NADH + H+ (R03012, EC 1.1.1.23). Catalysed by histidinol dehydrogenase: hisD (BCG9842_B3885).
10. L-Histidinal => L-Histidine. L-Histidinal + H2O + NAD+ <=> L-Histidine + NADH + H+ (R01163, EC 1.1.1.23). Catalysed by histidinol dehydrogenase: hisD.

Histidine degradation, histidine => N-formiminoglutamate => glutamate (module M00045, complete in this genome):
1. L-Histidine => Urocanate. L-Histidine <=> Urocanate + Ammonia (R01168, EC 4.3.1.3). Catalysed by histidine ammonia-lyase: hutH (BCG9842_B1556).
2. Urocanate => 4-Imidazolone-5-propanoate. 4-Imidazolone-5-propanoate <=> Urocanate + H2O (R02914, EC 4.2.1.49). Catalysed by urocanate hydratase: hutU (BCG9842_B1557).
3. 4-Imidazolone-5-propanoate => N-Formimino-L-glutamate. 4-Imidazolone-5-propanoate + H2O <=> N-Formimino-L-glutamate (R02288, EC 3.5.2.7). Catalysed by imidazolonepropionase: hutI (BCG9842_B1558).
4. N-Formimino-L-glutamate => N-Formyl-L-glutamate. Reaction R02286. No gene is listed for this step.
5. N-Formyl-L-glutamate => L-Glutamate. Reaction R00525. No gene is listed for this step.
* Alternative to steps 4-5: N-Formimino-L-glutamate => L-Glutamate. N-Formimino-L-glutamate + H2O <=> L-Glutamate + Formamide (R02285, EC 3.5.3.8). Catalysed by formiminoglutamase: hutG (BCG9842_B1559).

Further reactions:
* Imidazole-4-acetaldehyde => Imidazole-4-acetate. Imidazole-4-acetaldehyde + NAD+ + H2O <=> Imidazole-4-acetate + NADH + H+ (R04065, EC 1.2.1.3). Catalysed by aldehyde dehydrogenase (NAD+): dhaS (BCG9842_B1655), BCG9842_B4008, BCG9842_B2450.
* N-Methylhistamine => Methylimidazole acetaldehyde. N-Methylhistamine + H2O + Oxygen <=> Methylimidazole acetaldehyde + Ammonia + Hydrogen peroxide (R04674, EC 1.4.3.4). Catalysed by monoamine oxidase: BCG9842_B3289, BCG9842_B3414.

Modules complete in this genome:
* Histidine biosynthesis, PRPP => histidine (M00026)
* Histidine degradation, histidine => N-formiminoglutamate => glutamate (M00045)
